bin13.mdl (vicru93/Community-scale-metabolic-modelling-in-AD): superpathway of chorismate metabolism
Organism: an organism or community that the file does not name
3 reactions.
The model file names no subsystems; reactions are grouped by the subsystem or pathway that their identifiers have in BiGG, VMH, KEGG or MetaCyc, so a group may be only a fragment of its pathway.

- 1-4-Dihydroxy-2-naphthoate + Farnesylfarnesylgeraniol → 2-Demethylmenaquinol 8 + CO2 + PPi in the cytosol. 1,4-dihydroxy-2-naphthoate octaprenyltransferase (EC 2.5.1.74), no gene assigned. Rhea 30100; MetaNetX MNXR97408.
- 2-Octaprenyl-3-methyl-5-hydroxy-6-methoxy-1,4-benzoquinol + S-Adenosyl-L-methionine → Ubiquinol-8 + S-Adenosyl-homocysteine + H+ in the cytosol. 5-demethylubiquinone-8 methyltransferase (EC 2.1.1.64), no gene assigned. MetaNetX MNXR97527.
- S-Adenosyl-L-methionine + 2-Octaprenyl-6-methoxy-1,4-benzoquinol → S-Adenosyl-homocysteine + H+ + 2-Octaprenyl3-methyl-6-methoxy- 1,4-benzoquinol in the cytosol. 2-Octaprenyl-6-methoxy-benzoquinol methylase (EC 2.1.1.201), no gene assigned. MetaNetX MNXR115030.